Lipopolysaccharide biosynthesis in Escherichia coli EC1848
Subsystem of AGORA2 Escherichia coli EC1848, a genome-scale metabolic model of Escherichia coli EC1848, version 2.01. It holds 30 reactions and 33 genes.

1. 3-deoxy-D-manno-octulosonic-acid 8-phosphate synthease, reversible, EC 2.5.1.55
   D-Arabinose 5-phosphate + Water + Phosphoenolpyruvate <-> 3-Deoxy-D-manno-octulosonate 8-phosphate + hydrogenphosphate  (cytosol)
   Genes: BC05_RS16445

2. 3-deoxy-manno-octulosonate-8-phosphatase, EC 3.1.3.45
   Water + 3-Deoxy-D-manno-octulosonate 8-phosphate -> 3-Deoxy-D-manno-2-octulosonate + hydrogenphosphate  (cytosol)
   Genes: BC05_RS05415

3. 3-deoxy-manno-octulosonate cytidylyltransferase, EC 2.7.7.38
   CTP + 3-Deoxy-D-manno-2-octulosonate -> CMP-3-deoxy-D-manno-octulosonate + Diphosphate  (cytosol)
   Genes: (BC05_RS19180 or WP_000011613.1) or (WP_000922446.1 or BC05_RS23155 or BC05_RS15355 or WP_000890958.1)

4. 3-deoxy-D-manno-octulosonic acid transferase, EC 2.4.99.13
   CMP-3-deoxy-D-manno-octulosonate + KDO-lipid IV(A) <-> CMP + proton + KDO(2)-lipid IV(A)  (cytosol)

5. Endotoxin Synthesis (lauroyl transferase), EC 2.3.1.-
   Dodecanoyl-ACP (n-C12:0ACP) + KDO(2)-lipid IV(A) -> acyl carrier protein + KDO(2)-lipid IV(A) with laurate  (cytosol)
   Genes: BC05_RS12975 or BC05_RS00115 or BC05_RS17680 or BC05_RS09285

6. Endotoxin Synthesis (myristoyl transferase), EC 2.3.1.-
   KDO(2)-lipid IV(A) with laurate + Myristoyl-ACP (n-C14:0ACP) -> acyl carrier protein + KDO(2)-lipid (A)  (cytosol)

7. heptosyltransferase I (LPS core synthesis), EC 2.4.1.-
   ADP-L-glycero-D-manno-heptose + KDO(2)-lipid (A) -> ADP + proton + heptosyl-kdo2-lipidA  (cytosol)
   Genes: BC05_RS03355

8. heptosyltransferase II (LPS core synthesis), EC 2.4.1.-
   ADP-L-glycero-D-manno-heptose + heptosyl-kdo2-lipidA -> ADP + proton + heptosyl-heptosyl-kdo2-lipidA  (cytosol)
   Genes: BC05_RS03360

9. LPS heptose kinase I (LPS core synthesis), EC 2.7.1.166
   ATP + heptosyl-heptosyl-kdo2-lipidA -> ADP + proton + phospho-heptosyl-heptosyl-kdo2-lipidA  (cytosol)
   Genes: BC05_RS03330

10. heptosyltransferase III (LPS core synthesis), EC 2.4.1.-
   ADP-L-glycero-D-manno-heptose + phospho-heptosyl-heptosyl-kdo2-lipidA -> ADP + proton + heptosyl-phospho-heptosyl-heptosyl-kdo2-lipidA  (cytosol)
   Genes: BC05_RS03320

11. LPS heptose kinase II (LPS core synthesis), EC 2.7.1.167
   ATP + heptosyl-phospho-heptosyl-heptosyl-kdo2-lipidA -> ADP + proton + phospho-heptosyl-phospho-heptosyl-heptosyl-kdo2-lipidA  (cytosol)
   Genes: BC05_RS0128150

12. 3-deoxy-D-manno-octulosonic acid transferase III (LPS core biosynthesis), EC 2.4.99.12
   CMP-3-deoxy-D-manno-octulosonate + phospho-heptosyl-phospho-heptosyl-heptosyl-kdo2-lipidA -> CMP + proton + kdo-phospho-heptosyl-phospho-heptosyl-heptosyl-kdo2-lipidA  (cytosol)

13. rhamnosyltransferase I (LPS core biosynthesis), EC 2.4.1.-
   dTDP-L-rhamnose + kdo-phospho-heptosyl-phospho-heptosyl-heptosyl-kdo2-lipidA -> dTDP + proton + inner core oligosaccharide lipid A (E coli)  (cytosol)

14. glucosyltransferase I (LPS core synthesis), EC 2.4.1.-
   inner core oligosaccharide lipid A (E coli) + UDPglucose -> glucosyl-inner core oligosaccharide lipid A + proton + UDP  (cytosol)
   Genes: BC05_RS03325

15. galactosyltransferase I (LPS core synthesis), EC 2.4.1.-
   glucosyl-inner core oligosaccharide lipid A + UDPglucose -> galactosyl-glucosyl-inner core oligosaccharide lipid A + proton + UDP  (cytosol)

16. glucosyltransferase II (LPS core synthesis), EC 2.4.1.-
   galactosyl-glucosyl-inner core oligosaccharide lipid A + UDPglucose -> glucosyl-galactosyl-glucosyl-inner core oligosaccharide lipid A + proton + UDP  (cytosol)
   Genes: BC05_RS03335

17. glucosyltransferase III (LPS core synthesis), EC 2.4.1.-
   glucosyl-galactosyl-glucosyl-inner core oligosaccharide lipid A + UDPglucose -> glucosyl-glucosyl-galactosyl-glucosyl-inner core oligosaccharide lipid A + proton + UDP  (cytosol)

18. heptosyltransferase IV (LPS core synthesis), EC 2.4.1.56
   ADP-L-glycero-D-manno-heptose + glucosyl-glucosyl-galactosyl-glucosyl-inner core oligosaccharide lipid A -> ADP + core oligosaccharide lipid A + proton  (cytosol)
   Genes: BC05_RS03345

19. 3-deoxy-D-manno-octulosonic acid transferase, EC 2.4.99.12
   CMP-3-deoxy-D-manno-octulosonate + 2,3,23-Tetrakis(beta-hydroxymyristoyl)-D-glucosaminyl-1,6-beta-D-glucosamine 1,4-bisphosphate -> CMP + proton + KDO-lipid IV(A)  (cytosol)

20. sedoheptulose 7-phosphate isomerase (reversible), EC 5.3.1.-
   Sedoheptulose 7-phosphate <-> D-Glycero-D-manno-heptose 7-phosphate  (cytosol)

21. D-glycero-D-manno-heptose 7-phosphate kinase, EC 2.7.1.167, 2.7.7.70
   ATP + D-Glycero-D-manno-heptose 7-phosphate -> ADP + D-Glycero-D-manno-heptose 1,7-bisphosphate + proton  (cytosol)

22. D-glycero-D-manno-heptose 1,7-bisphosphate phosphatase, EC 3.1.3.82, 3.1.3.83
   D-Glycero-D-manno-heptose 1,7-bisphosphate + Water -> D-Glycero-D-manno-heptose 1-phosphate + hydrogenphosphate  (cytosol)
   Genes: BC05_RS23025 or WP_001302045.1

23. D-glycero-D-manno-hepose 1-phosphate adenyltransferase, EC 2.7.1.167, 2.7.7.70
   ATP + D-Glycero-D-manno-heptose 1-phosphate + proton -> ADP-D-glycero-D-manno-heptose + Diphosphate  (cytosol)

24. ADP-D-glycero-D-manno-heptose epimerase, EC 5.1.3.20
   ADP-D-glycero-D-manno-heptose -> ADP-L-glycero-D-manno-heptose  (cytosol)
   Genes: BC05_RS03365 or (WP_072140345.1 or WP_001301833.1)

25. dTDP-4-dehydrorhamnose reductase, reversible, EC 1.1.1.133
   dTDP-4-dehydro-6-deoxy-L-mannose(2-) + proton + Nicotinamide adenine dinucleotide phosphate - reduced <-> dTDP-L-rhamnose + Nicotinamide adenine dinucleotide phosphate  (cytosol)

26. UDP-3-O-acetylglucosamine deacetylase, EC 3.5.1.108
   Water + UDP-3-O-(3-hydroxytetradecanoyl)-N-acetylglucosamine -> Acetate + UDP-3-O-(3-hydroxytetradecanoyl)-D-glucosamine  (cytosol)
   Genes: WP_000595482.1 or BC05_RS23520

27. UDP-3-O-(3-hydroxymyristoyl)glucosamine acyltransferase, EC 2.3.1.191
   (R)-3-Hydroxytetradecanoyl-[acyl-carrier protein] + UDP-3-O-(3-hydroxytetradecanoyl)-D-glucosamine -> acyl carrier protein + proton + UDP-2,3-bis(3-hydroxytetradecanoyl)glucosamine  (cytosol)
   Genes: BC05_RS23135

28. Lipid A disaccaride synthase, EC 2.4.1.182
   2,3-Bis(3-hydroxytetradecanoyl)-beta-D-glucosaminyl 1-phosphate + UDP-2,3-bis(3-hydroxytetradecanoyl)glucosamine -> proton + Lipid A Disaccharide + UDP  (cytosol)
   Genes: WP_000139661.1 or BC05_RS23120

29. Tetraacyldisaccharide 4kinase, EC 2.7.1.130
   ATP + Lipid A Disaccharide -> ADP + proton + 2,3,23-Tetrakis(beta-hydroxymyristoyl)-D-glucosaminyl-1,6-beta-D-glucosamine 1,4-bisphosphate  (cytosol)
   Genes: WP_000570541.1 or BC05_RS19195

30. UDP-sugar hydrolase, EC 3.6.1.45
   Water + UDP-2,3-bis(3-hydroxytetradecanoyl)glucosamine -> 2 proton + 2,3-Bis(3-hydroxytetradecanoyl)-beta-D-glucosaminyl 1-phosphate + UMP  (cytosol)
   Genes: BC05_RS21255